One subsystem of Gut microbiome atlas model msp_1012, a genome-scale metabolic model of Intestinimonas massiliensis (metagenomic species pangenome msp_1012): 4 reactions.
The model file names no subsystems; reactions are grouped by the subsystem or pathway that their identifiers have in BiGG, VMH, KEGG or MetaCyc, so a group may be only a fragment of its pathway.

- H2O + 3alpha,7alpha-Dihydroxy-5beta-cholest-24-enoyl-CoA <=> 3alpha,7alpha,24-Trihydroxy-5beta-cholestanoyl-CoA in the cytosol. rxn03286 (EC 4.2.1.-), no gene assigned.
- NADH + H+ + 3alpha,7alpha-Dihydroxy-5beta-24-oxocholestanoyl-CoA => NAD + 3alpha,7alpha,24-Trihydroxy-5beta-cholestanoyl-CoA in the cytosol. rxn03287 (EC 1.1.1.-), no gene assigned.
- NADH + H+ + 3alpha,7alpha,12alpha-Trihydroxy-5beta-24-oxocholestanoyl-CoA => NAD + 3alpha,7alpha,12alpha,24-Tetrahydroxy-5beta-cholestanoyl-CoA in the cytosol. rxn03289 (EC 1.1.1.-), no gene assigned.
- 3alpha,7alpha,12alpha,24-Tetrahydroxy-5beta-cholestanoyl-CoA <=> H2O + 3alpha,7alpha,12alpha-Trihydroxy-5beta-cholest-24-enoyl-CoA in the cytosol. (24R,25R)-3alpha,7alpha,12alpha,24-tetrahydroxy-5beta-cholestanoyl- (EC 4.2.1.107, 4.2.1.-), no gene assigned.

Subsystem: Primary bile acid biosynthesis